Pathway: Metabolic pathways - Rhinolophus ferrumequinum (greater horseshoe bat) (part 2 of 15)
KEGG pathway rfq01100
Organism: Rhinolophus ferrumequinum (greater horseshoe bat) (Eukaryotes > Animals > Mammals > Chiroptera)
Genes are placed on KEGG's reference pathway by orthology. The organism may not use every step.

N-glycan precursor biosynthesis (module M00055, complete in this genome):
1. Dolichyl phosphate <=> N-Acetyl-D-glucosaminyldiphosphodolichol. UDP-N-acetyl-alpha-D-glucosamine + Dolichyl phosphate <=> UMP + N-Acetyl-D-glucosaminyldiphosphodolichol (R05969, EC 2.7.8.15). Catalysed by UDP-N-acetylglucosamine--dolichyl-phosphate N-acetylglucosaminephosphotransferase: DPAGT1 (117031183).
2. N-Acetyl-D-glucosaminyldiphosphodolichol <=> N,N'-Chitobiosyldiphosphodolichol. UDP-N-acetyl-D-glucosamine + N-Acetyl-D-glucosaminyldiphosphodolichol <=> UDP + N,N'-Chitobiosyldiphosphodolichol (R05970, EC 2.4.1.141). Catalysed by beta-1,4-N-acetylglucosaminyltransferase: ALG13 (117021723), 117033034; beta-1,4-N-acetylglucosaminyltransferase: ALG14 (117014436).
3. N,N'-Chitobiosyldiphosphodolichol <=> (GlcNAc)2 (Man)1 (PP-Dol)1. GDP-D-mannose + N,N'-Chitobiosyldiphosphodolichol <=> GDP + G00003 (R05972, EC 2.4.1.142). Catalysed by beta-1,4-mannosyltransferase: ALG1 (117019721).
4. (GlcNAc)2 (Man)1 (PP-Dol)1 <=> (GlcNAc)2 (Man)2 (PP-Dol)1. GDP-D-mannose + G00003 <=> GDP + G00004 (R05973, EC 2.4.1.132). Catalysed by alpha-1,3/alpha-1,6-mannosyltransferase: ALG2 (117032213).
5. (GlcNAc)2 (Man)2 (PP-Dol)1 <=> (GlcNAc)2 (Man)3 (PP-Dol)1. GDP-D-mannose + G00004 <=> GDP + G00005 (R06238, EC 2.4.1.257). Catalysed by alpha-1,3/alpha-1,6-mannosyltransferase: ALG2.
6. (GlcNAc)2 (Man)3 (PP-Dol)1 <=> (GlcNAc)2 (Man)4 (PP-Dol)1. G00005 + GDP-D-mannose <=> G10526 + GDP (R06127, EC 2.4.1.131). Catalysed by alpha-1,2-mannosyltransferase: ALG11 (117021678).
7. (GlcNAc)2 (Man)4 (PP-Dol)1 <=> (GlcNAc)2 (Man)5 (PP-Dol)1. G10526 + GDP-D-mannose <=> G00006 + GDP (R06128, EC 2.4.1.131). Catalysed by alpha-1,2-mannosyltransferase: ALG11.
8. (GlcNAc)2 (Man)5 (PP-Dol)1 <=> (GlcNAc)2 (Man)6 (PP-Dol)1. Dolichyl phosphate D-mannose + G00006 <=> Dolichyl phosphate + G10595 (R06258, EC 2.4.1.258). Catalysed by alpha-1,3-mannosyltransferase: ALG3 (117011661).
9. (GlcNAc)2 (Man)6 (PP-Dol)1 <=> (GlcNAc)2 (Man)7 (PP-Dol)1. Dolichyl phosphate D-mannose + G10595 <=> Dolichyl phosphate + G10596 (R06259, EC 2.4.1.259). Catalysed by alpha-1,2-mannosyltransferase: ALG9 (117030371).
10. (GlcNAc)2 (Man)7 (PP-Dol)1 <=> (GlcNAc)2 (Man)8 (PP-Dol)1. Dolichyl phosphate D-mannose + G10596 <=> Dolichyl phosphate + G10597 (R06260, EC 2.4.1.260). Catalysed by alpha-1,6-mannosyltransferase: ALG12 (117028108).
11. (GlcNAc)2 (Man)8 (PP-Dol)1 <=> (GlcNAc)2 (Man)9 (PP-Dol)1. Dolichyl phosphate D-mannose + G10597 <=> Dolichyl phosphate + G00007 (R06261, EC 2.4.1.261). Catalysed by alpha-1,2-mannosyltransferase: ALG9.
12. From the substrate of step 1: Dolichyl phosphate <=> Dolichyl beta-D-glucosyl phosphate. UDP-glucose + Dolichyl phosphate <=> UDP + Dolichyl beta-D-glucosyl phosphate (R01005, EC 2.4.1.117). Catalysed by dolichyl-phosphate beta-glucosyltransferase: ALG5 (117021751).
13. Dolichyl beta-D-glucosyl phosphate + (GlcNAc)2 (Man)9 (PP-Dol)1 <=> (Glc)1 (GlcNAc)2 (Man)9 (PP-Dol)1. Dolichyl D-glucosyl phosphate + G00007 <=> Dolichyl phosphate + G10598 (R06262, EC 2.4.1.267). Catalysed by alpha-1,3-glucosyltransferase: ALG6 (117027655).
14. (Glc)1 (GlcNAc)2 (Man)9 (PP-Dol)1 <=> (Glc)2 (GlcNAc)2 (Man)9 (PP-Dol)1. Dolichyl D-glucosyl phosphate + G10598 <=> Dolichyl phosphate + G10599 (R06263, EC 2.4.1.265). Catalysed by alpha-1,3-glucosyltransferase: ALG8 (117031059).
15. (Glc)2 (GlcNAc)2 (Man)9 (PP-Dol)1 <=> (Glc)3 (GlcNAc)2 (Man)9 (PP-Dol)1. Dolichyl D-glucosyl phosphate + G10599 <=> Dolichyl phosphate + G00008 (R06264, EC 2.4.1.256). Catalysed by alpha-1,2-glucosyltransferase: ALG10 (117028609), 117033946.

Citrate cycle (TCA cycle, Krebs cycle) (module M00009, complete in this genome):
1. Acetyl-CoA + Oxaloacetate <=> Citrate. Citrate + CoA <=> Acetyl-CoA + H2O + Oxaloacetate (R00351, EC 2.3.3.1). Catalysed by citrate synthase: CS (117028502).
2. Citrate <=> Isocitrate. Citrate <=> cis-Aconitate + H2O (R01325, EC 4.2.1.3). Catalysed by aconitate hydratase: ACO2 (117029187), ACO1 (117031713). Then: Isocitrate <=> cis-Aconitate + H2O (R01900, EC 4.2.1.3). Catalysed by aconitate hydratase: ACO2, ACO1. Alternatively: Citrate <=> Isocitrate (R01324, EC 4.2.1.3). Catalysed by aconitate hydratase: ACO2, ACO1.
3. Isocitrate <=> 2-Oxoglutarate. Isocitrate + NADP+ <=> Oxalosuccinate + NADPH + H+ (R01899, EC 1.1.1.42). Catalysed by isocitrate dehydrogenase: IDH2 (117018954), IDH1 (117025803). Then: Oxalosuccinate <=> 2-Oxoglutarate + CO2 (R00268, EC 1.1.1.42). Catalysed by isocitrate dehydrogenase: IDH2, IDH1. Alternatively: Isocitrate + NADP+ <=> 2-Oxoglutarate + CO2 + NADPH + H+ (R00267, EC 1.1.1.42). Catalysed by isocitrate dehydrogenase: IDH2, IDH1. Alternatively: Isocitrate + NAD+ <=> 2-Oxoglutarate + CO2 + NADH + H+ (R00709, EC 1.1.1.41). Catalysed by isocitrate dehydrogenase (NAD+): IDH3B (117015923), IDH3A (117018802), IDH3G (117023137), 117030332.
4. 2-Oxoglutarate + Enzyme N6-(lipoyl)lysine => [Dihydrolipoyllysine-residue succinyltransferase] S-succinyldihydrolipoyllysine. 2-Oxoglutarate + Thiamin diphosphate <=> 3-Carboxy-1-hydroxypropyl-ThPP + CO2 (R00621, EC 1.2.4.2). Catalysed by 2-oxoglutarate dehydrogenase E1 component: OGDH (117012136), OGDHL (117035887). Then: 3-Carboxy-1-hydroxypropyl-ThPP + Enzyme N6-(lipoyl)lysine <=> [Dihydrolipoyllysine-residue succinyltransferase] S-succinyldihydrolipoyllysine + Thiamin diphosphate (R03316, EC 1.2.4.2). Catalysed by 2-oxoglutarate dehydrogenase E1 component: OGDH, OGDHL. Alternatively: 2-Oxoglutarate + Enzyme N6-(lipoyl)lysine <=> [Dihydrolipoyllysine-residue succinyltransferase] S-succinyldihydrolipoyllysine + CO2 (R01700, EC 1.2.4.2). Catalysed by 2-oxoglutarate dehydrogenase E1 component: OGDH, OGDHL.
5. [Dihydrolipoyllysine-residue succinyltransferase] S-succinyldihydrolipoyllysine => Succinyl-CoA + Enzyme N6-(dihydrolipoyl)lysine. Succinyl-CoA + Enzyme N6-(dihydrolipoyl)lysine <=> CoA + [Dihydrolipoyllysine-residue succinyltransferase] S-succinyldihydrolipoyllysine (R02570, EC 2.3.1.61). Catalysed by 2-oxoglutarate dehydrogenase E2 component (dihydrolipoamide succinyltransferase): DLST (117023479).
6. Enzyme N6-(dihydrolipoyl)lysine <=> Enzyme N6-(lipoyl)lysine. Enzyme N6-(dihydrolipoyl)lysine + NAD+ <=> Enzyme N6-(lipoyl)lysine + NADH + H+ (R07618, EC 1.8.1.4). Catalysed by dihydrolipoyl dehydrogenase: DLD (117012167).
7. Succinyl-CoA <=> Succinate. GTP + Succinate + CoA <=> GDP + Orthophosphate + Succinyl-CoA (R00432, EC 6.2.1.4). Catalysed by succinyl-CoA synthetase alpha subunit: SUCLG1 (117033102); succinyl-CoA synthetase beta subunit: SUCLA2 (117021488), SUCLG2 (117037162). Alternatively: ITP + Succinate + CoA <=> IDP + Orthophosphate + Succinyl-CoA (R00727, EC 6.2.1.4). Catalysed by succinyl-CoA synthetase alpha subunit: SUCLG1; succinyl-CoA synthetase beta subunit: SUCLA2, SUCLG2.
8. Succinate <=> Fumarate. Quinone + Succinate <=> Hydroquinone + Fumarate (R02164, EC 1.3.5.1). Catalysed by succinate dehydrogenase (ubiquinone) flavoprotein subunit: SDHA (117024859); succinate dehydrogenase (ubiquinone) iron-sulfur subunit: 117011776, SDHB (117026990); succinate dehydrogenase (ubiquinone) cytochrome b560 subunit: SDHC (117014790), 117032512; succinate dehydrogenase (ubiquinone) membrane anchor subunit: SDHD (117031294).
9. Fumarate <=> (S)-Malate. (S)-Malate <=> Fumarate + H2O (R01082, EC 4.2.1.2). Catalysed by fumarate hydratase, class II: FH (117018642).
10. (S)-Malate <=> Oxaloacetate. (S)-Malate + NAD+ <=> Oxaloacetate + NADH + H+ (R00342, EC 1.1.1.37). Catalysed by malate dehydrogenase: MDH1 (117032940); malate dehydrogenase: 117021232, MDH2 (117024791).

Pentose phosphate pathway (Pentose phosphate cycle) (module M00004, complete in this genome):
1. beta-D-Glucose 6-phosphate <=> D-Glucono-1,5-lactone 6-phosphate. beta-D-Glucose 6-phosphate + NADP+ <=> D-Glucono-1,5-lactone 6-phosphate + NADPH + H+ (R02736, EC 1.1.1.363, 1.1.1.49). Catalysed by glucose-6-phosphate 1-dehydrogenase: G6PD (117020782); hexose-6-phosphate dehydrogenase: H6PD (117026789). Alternatively: beta-D-Glucose 6-phosphate + NAD+ <=> D-Glucono-1,5-lactone 6-phosphate + NADH + H+ (R10907, EC 1.1.1.363). Catalysed by glucose-6-phosphate 1-dehydrogenase: G6PD.
2. D-Glucono-1,5-lactone 6-phosphate <=> 6-Phospho-D-gluconate. D-Glucono-1,5-lactone 6-phosphate + H2O <=> 6-Phospho-D-gluconate (R02035, EC 3.1.1.31). Catalysed by 6-phosphogluconolactonase: PGLS (117037709); hexose-6-phosphate dehydrogenase: H6PD.
3. 6-Phospho-D-gluconate <=> D-Ribulose 5-phosphate. 6-Phospho-D-gluconate + NADP+ <=> D-Ribulose 5-phosphate + CO2 + NADPH + H+ (R01528, EC 1.1.1.44). Catalysed by 6-phosphogluconate dehydrogenase: PGD (117027222). Alternatively: 6-Phospho-D-gluconate + NAD+ <=> D-Ribulose 5-phosphate + CO2 + NADH + H+ (R10221, EC 1.1.1.343). Catalysed by 6-phosphogluconate dehydrogenase: PGD.
4. D-Ribulose 5-phosphate <=> D-Xylulose 5-phosphate (R01529, EC 5.1.3.1). Catalysed by ribulose-phosphate 3-epimerase: RPE (117026355).
5. From the product of step 3: D-Ribulose 5-phosphate <=> D-Ribose 5-phosphate. D-Ribose 5-phosphate <=> D-Ribulose 5-phosphate (R01056, EC 5.3.1.6). Catalysed by ribose 5-phosphate isomerase A: RPIA (117033176).
6. D-Ribose 5-phosphate + D-Xylulose 5-phosphate <=> Sedoheptulose 7-phosphate + D-Glyceraldehyde 3-phosphate. Sedoheptulose 7-phosphate + D-Glyceraldehyde 3-phosphate <=> D-Ribose 5-phosphate + D-Xylulose 5-phosphate (R01641, EC 2.2.1.1). Catalysed by transketolase: TKTL1 (117025608), TKT (117036841), TKTL2 (117038204).
7. Sedoheptulose 7-phosphate + D-Glyceraldehyde 3-phosphate <=> D-Erythrose 4-phosphate + D-Fructose 6-phosphate (R08575, EC 2.2.1.2). Catalysed by transaldolase: TALDO1 (117030418).
8. D-Erythrose 4-phosphate + D-Xylulose 5-phosphate <=> D-Fructose 6-phosphate + D-Glyceraldehyde 3-phosphate. D-Fructose 6-phosphate + D-Glyceraldehyde 3-phosphate <=> D-Erythrose 4-phosphate + D-Xylulose 5-phosphate (R01067, EC 2.2.1.1). Catalysed by transketolase: TKTL1, TKT, TKTL2.
9. D-Fructose 6-phosphate <=> alpha-D-Glucose 6-phosphate. alpha-D-Glucose 6-phosphate <=> D-Fructose 6-phosphate (R13199, EC 5.3.1.9). Catalysed by glucose-6-phosphate isomerase: GPI (117034403).
10. alpha-D-Glucose 6-phosphate <=> beta-D-Glucose 6-phosphate (R02739, EC 5.3.1.9). Catalysed by glucose-6-phosphate isomerase: GPI.

Glycolysis (Embden-Meyerhof pathway), glucose => pyruvate (module M00001, complete in this genome):
1. alpha-D-Glucose <=> alpha-D-Glucose 6-phosphate. ATP + alpha-D-Glucose <=> ADP + alpha-D-Glucose 6-phosphate (R01786, EC 2.7.1.1, 2.7.1.2). Catalysed by hexokinase: HK3 (117016808), HK2 (117033209), HKDC1 (117035717), HK1 (117036227); glucokinase: GCK (117012405). Alternatively: alpha-D-Glucose + ADP <=> alpha-D-Glucose 6-phosphate + AMP (R09085, EC 2.7.1.147). Catalysed by ADP-dependent glucokinase: ADPGK (117022879).
2. alpha-D-Glucose 6-phosphate <=> D-Fructose 6-phosphate. Reaction R13199 (GPI), as in step 9 of module M00004.
3. D-Fructose 6-phosphate <=> D-Fructose 1,6-bisphosphate. ATP + D-Fructose 6-phosphate <=> ADP + D-Fructose 1,6-bisphosphate (R00756, EC 2.7.1.11). Catalysed by 6-phosphofructokinase 1: PFKP (117019931), PFKM (117028543), PFKL (117037858).
4. D-Fructose 1,6-bisphosphate <=> Glycerone phosphate + D-Glyceraldehyde 3-phosphate (R01068, EC 4.1.2.13). Catalysed by fructose-bisphosphate aldolase, class I: ALDOC (117013629), ALDOA (117019661), ALDOB (117031674).
5. Glycerone phosphate <=> D-Glyceraldehyde 3-phosphate. D-Glyceraldehyde 3-phosphate <=> Glycerone phosphate (R01015, EC 5.3.1.1). Catalysed by triosephosphate isomerase (TIM): TPI1 (117028939).
6. D-Glyceraldehyde 3-phosphate <=> 3-Phospho-D-glyceroyl phosphate. D-Glyceraldehyde 3-phosphate + Orthophosphate + NAD+ <=> 3-Phospho-D-glyceroyl phosphate + NADH + H+ (R01061, EC 1.2.1.12). Catalysed by glyceraldehyde 3-phosphate dehydrogenase (phosphorylating): 117018745, GAPDH (117029238), 117029436, 117037294, 117037790; glyceraldehyde-3-phosphate dehydrogenase (phosphorylating), spermatogenic: GAPDHS (117034959).
7. 3-Phospho-D-glyceroyl phosphate <=> 3-Phospho-D-glycerate. ATP + 3-Phospho-D-glycerate <=> ADP + 3-Phospho-D-glyceroyl phosphate (R01512, EC 2.7.2.3). Catalysed by phosphoglycerate kinase: PGK2 (117020729), 117026843, PGK1 (117028029).
8. 3-Phospho-D-glycerate <=> 2-Phospho-D-glycerate. 2-Phospho-D-glycerate <=> 3-Phospho-D-glycerate (R01518, EC 5.4.2.11). Catalysed by 2,3-bisphosphoglycerate-dependent phosphoglycerate mutase: PGAM2 (117012262), PGAM1 (117036246); bisphosphoglycerate/phosphoglycerate mutase: BPGM (117018353).
9. 2-Phospho-D-glycerate <=> Phosphoenolpyruvate. 2-Phospho-D-glycerate <=> Phosphoenolpyruvate + H2O (R00658, EC 4.2.1.11). Catalysed by enolase 1/2/3: ENO3 (117014087), 117026815, ENO1 (117026968), ENO2 (117027996); enolase 4: ENO4 (117036145).
10. Phosphoenolpyruvate <=> Pyruvate. ATP + Pyruvate <=> ADP + Phosphoenolpyruvate (R00200, EC 2.7.1.40). Catalysed by pyruvate kinase: PKM (117023019); pyruvate kinase isozymes R/L: PKLR (117014390).

O-glycan biosynthesis, mannose type (core M3) (module M00872, complete in this genome):
1. Dolichyl phosphate D-mannose + [Protein]-L-serine <=> (Man)1 (Ser/Thr)1. Dolichyl phosphate D-mannose + [Protein]-L-serine <=> Dolichyl phosphate + G13027 (R07620, EC 2.4.1.109). Catalysed by dolichyl-phosphate-mannose-protein mannosyltransferase: POMT2 (117023371), POMT1 (117031875).
2. (Man)1 (Ser/Thr)1 <=> (GlcNAc)1 (Man)1 (Ser/Thr)1. UDP-N-acetyl-D-glucosamine + G13027 <=> UDP + G13087 (R11407, EC 2.4.1.312). Catalysed by protein O-mannose beta-1,4-N-acetylglucosaminyltransferase: POMGNT2 (117037091).
3. (GlcNAc)1 (Man)1 (Ser/Thr)1 <=> O-mannose core M3. G13087 + UDP-N-acetyl-D-galactosamine <=> O-mannose core M3 + UDP (R12292, EC 2.4.1.313). Catalysed by beta-1,3-N-acetylgalactosaminyltransferase 2: B3GALNT2 (117018531).
4. O-mannose core M3 <=> Phospho-core M3. O-mannose core M3 + ATP <=> Phospho-core M3 + ADP (R12293, EC 2.7.1.183). Catalysed by glycoprotein-mannosyl O6-kinase: POMK (117021646).
5. New starting compound: CTP + D-Ribitol 5-phosphate <=> CDP-ribitol. CTP + D-Ribitol 5-phosphate <=> Diphosphate + CDP-ribitol (R02921, EC 2.7.7.40). Catalysed by D-ribitol-5-phosphate cytidylyltransferase: CRPPA (117012507).
6. CDP-ribitol + Phospho-core M3 <=> (GalNAc)1 (GlcNAc)1 (Man)1 (Rib-ol)1 (P)2 (Ser/Thr)1. Phospho-core M3 + CDP-ribitol <=> G13093 + CMP (R12294, EC 2.7.8.-). Catalysed by fukutin: FKTN (117031934).
7. (GalNAc)1 (GlcNAc)1 (Man)1 (Rib-ol)1 (P)2 (Ser/Thr)1 <=> (GalNAc)1 (GlcNAc)1 (Man)1 (Rib-ol)2 (P)3 (Ser/Thr)1. G13093 + CDP-ribitol <=> G13094 + CMP (R12295, EC 2.7.8.-). Catalysed by fukutin-related protein: FKRP (117035189).
8. (GalNAc)1 (GlcNAc)1 (Man)1 (Rib-ol)2 (P)3 (Ser/Thr)1 <=> (GalNAc)1 (GlcNAc)1 (Man)1 (Rib-ol)2 (Xyl)1 (P)3 (Ser/Thr)1. UDP-D-xylose + G13094 <=> UDP + G13095 (R12244, EC 2.4.2.61). Catalysed by alpha-dystroglycan beta1,4-xylosyltransferase: RXYLT1 (117029102).
9. (GalNAc)1 (GlcNAc)1 (Man)1 (Rib-ol)2 (Xyl)1 (P)3 (Ser/Thr)1 <=> (GalNAc)1 (GlcA)1 (GlcNAc)1 (Man)1 (Rib-ol)2 (Xyl)1 (P)3 (Ser/Thr)1. G13095 + UDP-D-glucuronate <=> G13096 + UDP (R12296, EC 2.4.1.-). Catalysed by beta-1,4-glucuronyltransferase 1: B4GAT1 (117031121).
10. (GalNAc)1 (GlcA)1 (GlcNAc)1 (Man)1 (Rib-ol)2 (Xyl)1 (P)3 (Ser/Thr)1 <=> (GalNAc)1 (GlcA)1 (GlcNAc)1 (Man)1 (Rib-ol)2 (Xyl)2 (P)3 (Ser/Thr)1. G13096 + UDP-D-xylose <=> G13097 + UDP (R12297, EC 2.4.2.-). Catalysed by glycosyltransferase-like protein LARGE: LARGE1 (117028586), LARGE2 (117030031).
11. (GalNAc)1 (GlcA)1 (GlcNAc)1 (Man)1 (Rib-ol)2 (Xyl)2 (P)3 (Ser/Thr)1 <=> (GalNAc)1 (GlcA)2 (GlcNAc)1 (Man)1 (Rib-ol)2 (Xyl)2 (P)3 (Ser/Thr)1. G13097 + UDP-D-glucuronate <=> G13098 + UDP (R12298, EC 2.4.1.-). Catalysed by glycosyltransferase-like protein LARGE: LARGE1, LARGE2.

De novo purine biosynthesis, PRPP + glutamine => IMP (module M00048, complete in this genome):
1. 5-Phospho-alpha-D-ribose 1-diphosphate + L-Glutamine <=> 5-Phosphoribosylamine. 5-Phosphoribosylamine + Diphosphate + L-Glutamate <=> L-Glutamine + 5-Phospho-alpha-D-ribose 1-diphosphate + H2O (R01072, EC 2.4.2.14). Catalysed by amidophosphoribosyltransferase: PPAT (117022387).
2. 5-Phosphoribosylamine <=> 5'-Phosphoribosylglycinamide. ATP + 5-Phosphoribosylamine + Glycine <=> ADP + Orthophosphate + 5'-Phosphoribosylglycinamide (R04144, EC 6.3.4.13). Catalysed by phosphoribosylamine--glycine ligase / phosphoribosylglycinamide formyltransferase / phosphoribosylformylglycinamidine cyclo-ligase: GART (117035821).
3. 5'-Phosphoribosylglycinamide <=> 5'-Phosphoribosyl-N-formylglycinamide. 10-Formyltetrahydrofolate + 5'-Phosphoribosylglycinamide <=> Tetrahydrofolate + 5'-Phosphoribosyl-N-formylglycinamide (R04325, EC 2.1.2.2). Catalysed by phosphoribosylamine--glycine ligase / phosphoribosylglycinamide formyltransferase / phosphoribosylformylglycinamidine cyclo-ligase: GART.
4. 5'-Phosphoribosyl-N-formylglycinamide <=> 2-(Formamido)-N1-(5'-phosphoribosyl)acetamidine. ATP + 5'-Phosphoribosyl-N-formylglycinamide + L-Glutamine + H2O <=> ADP + Orthophosphate + 2-(Formamido)-N1-(5'-phosphoribosyl)acetamidine + L-Glutamate (R04463, EC 6.3.5.3). Catalysed by phosphoribosylformylglycinamidine synthase: PFAS (117013402).
5. 2-(Formamido)-N1-(5'-phosphoribosyl)acetamidine <=> Aminoimidazole ribotide. ATP + 2-(Formamido)-N1-(5'-phosphoribosyl)acetamidine <=> ADP + Orthophosphate + Aminoimidazole ribotide (R04208, EC 6.3.3.1). Catalysed by phosphoribosylamine--glycine ligase / phosphoribosylglycinamide formyltransferase / phosphoribosylformylglycinamidine cyclo-ligase: GART.
6. Aminoimidazole ribotide <=> 5-Carboxyamino-1-(5-phospho-D-ribosyl)imidazole. Reaction R07404. No gene is listed for this step.
7. 5-Carboxyamino-1-(5-phospho-D-ribosyl)imidazole <=> 1-(5-Phospho-D-ribosyl)-5-amino-4-imidazolecarboxylate. Reaction R07405. No gene is listed for this step.
Alternative to steps 6-7: Aminoimidazole ribotide <=> 1-(5-Phospho-D-ribosyl)-5-amino-4-imidazolecarboxylate. 1-(5-Phospho-D-ribosyl)-5-amino-4-imidazolecarboxylate <=> Aminoimidazole ribotide + CO2 (R04209, EC 4.1.1.21). Catalysed by phosphoribosylaminoimidazole carboxylase / phosphoribosylaminoimidazole-succinocarboxamide synthase: 117019647, PAICS (117022388).
8. 1-(5-Phospho-D-ribosyl)-5-amino-4-imidazolecarboxylate <=> 1-(5'-Phosphoribosyl)-5-amino-4-(N-succinocarboxamide)-imidazole. ATP + 1-(5-Phospho-D-ribosyl)-5-amino-4-imidazolecarboxylate + L-Aspartate <=> ADP + Orthophosphate + 1-(5'-Phosphoribosyl)-5-amino-4-(N-succinocarboxamide)-imidazole (R04591, EC 6.3.2.6). Catalysed by phosphoribosylaminoimidazole carboxylase / phosphoribosylaminoimidazole-succinocarboxamide synthase: 117019647, PAICS.
9. 1-(5'-Phosphoribosyl)-5-amino-4-(N-succinocarboxamide)-imidazole <=> 1-(5'-Phosphoribosyl)-5-amino-4-imidazolecarboxamide. 1-(5'-Phosphoribosyl)-5-amino-4-(N-succinocarboxamide)-imidazole <=> Fumarate + 1-(5'-Phosphoribosyl)-5-amino-4-imidazolecarboxamide (R04559, EC 4.3.2.2). Catalysed by adenylosuccinate lyase: ADSL (117029299).
10. 1-(5'-Phosphoribosyl)-5-amino-4-imidazolecarboxamide <=> 1-(5'-Phosphoribosyl)-5-formamido-4-imidazolecarboxamide. 10-Formyltetrahydrofolate + 1-(5'-Phosphoribosyl)-5-amino-4-imidazolecarboxamide <=> Tetrahydrofolate + 1-(5'-Phosphoribosyl)-5-formamido-4-imidazolecarboxamide (R04560, EC 2.1.2.3). Catalysed by phosphoribosylaminoimidazolecarboxamide formyltransferase / IMP cyclohydrolase: ATIC (117026213).
11. 1-(5'-Phosphoribosyl)-5-formamido-4-imidazolecarboxamide <=> IMP. IMP + H2O <=> 1-(5'-Phosphoribosyl)-5-formamido-4-imidazolecarboxamide (R01127, EC 3.5.4.10). Catalysed by phosphoribosylaminoimidazolecarboxamide formyltransferase / IMP cyclohydrolase: ATIC.

Lysine degradation, lysine => saccharopine => acetoacetyl-CoA (module M00032, complete in this genome):
1. L-Lysine <=> N6-(L-1,3-Dicarboxypropyl)-L-lysine. N6-(L-1,3-Dicarboxypropyl)-L-lysine + NADP+ + H2O <=> L-Lysine + 2-Oxoglutarate + NADPH + H+ (R00716, EC 1.5.1.8). Catalysed by alpha-aminoadipic semialdehyde synthase: AASS (117018160).
2. N6-(L-1,3-Dicarboxypropyl)-L-lysine <=> L-2-Aminoadipate 6-semialdehyde. N6-(L-1,3-Dicarboxypropyl)-L-lysine + NAD+ + H2O <=> L-Glutamate + L-2-Aminoadipate 6-semialdehyde + NADH + H+ (R02313, EC 1.5.1.9). Catalysed by alpha-aminoadipic semialdehyde synthase: AASS.
3. L-2-Aminoadipate 6-semialdehyde <=> L-2-Aminoadipate. L-2-Aminoadipate 6-semialdehyde + NAD+ + H2O <=> L-2-Aminoadipate + NADH + H+ (R03102, EC 1.2.1.31). Catalysed by aldehyde dehydrogenase family 7 member A1: ALDH7A1 (117024968). Alternatively: L-2-Aminoadipate 6-semialdehyde + NADP+ + H2O <=> L-2-Aminoadipate + NADPH + H+ (R03103, EC 1.2.1.31). Catalysed by aldehyde dehydrogenase family 7 member A1: ALDH7A1.
4. L-2-Aminoadipate <=> 2-Oxoadipate. L-2-Aminoadipate + 2-Oxoglutarate <=> 2-Oxoadipate + L-Glutamate (R01939, EC 2.6.1.39). Catalysed by kynurenine/2-aminoadipate aminotransferase: AADAT (117038537).
5. 2-Oxoadipate + Enzyme N6-(lipoyl)lysine => [Dihydrolipoyllysine-residue succinyltransferase] S-glutaryldihydrolipoyllysine. 2-Oxoadipate + Enzyme N6-(lipoyl)lysine <=> [Dihydrolipoyllysine-residue succinyltransferase] S-glutaryldihydrolipoyllysine + CO2 (R01940, EC 1.2.4.-). Catalysed by 2-oxoadipate dehydrogenase E1 component: DHTKD1 (117019163). Alternatively: 2-Oxoadipate + Thiamin diphosphate <=> 4-Carboxy-1-hydroxybutyryl-ThPP + CO2 (R13166, EC 1.2.4.-). Catalysed by 2-oxoadipate dehydrogenase E1 component: DHTKD1. Then: 4-Carboxy-1-hydroxybutyryl-ThPP + Enzyme N6-(lipoyl)lysine <=> [Dihydrolipoyllysine-residue succinyltransferase] S-glutaryldihydrolipoyllysine + Thiamin diphosphate (R13167, EC 1.2.4.-). Catalysed by 2-oxoadipate dehydrogenase E1 component: DHTKD1.
6. [Dihydrolipoyllysine-residue succinyltransferase] S-glutaryldihydrolipoyllysine => Glutaryl-CoA. Glutaryl-CoA + Enzyme N6-(dihydrolipoyl)lysine <=> CoA + [Dihydrolipoyllysine-residue succinyltransferase] S-glutaryldihydrolipoyllysine (R02571, EC 2.3.1.61). Catalysed by 2-oxoglutarate dehydrogenase E2 component (dihydrolipoamide succinyltransferase): DLST.
Alternative to steps 5-6: 2-Oxoadipate <=> Glutaryl-CoA. 2-Oxoadipate + CoA + NAD+ <=> Glutaryl-CoA + CO2 + NADH + H+ (R01933, EC 1.2.1.-). Catalysed by dihydrolipoyl dehydrogenase: DLD; 2-oxoglutarate dehydrogenase E2 component (dihydrolipoamide succinyltransferase): DLST; 2-oxoadipate dehydrogenase E1 component: DHTKD1.
7. New starting compound: Enzyme N6-(dihydrolipoyl)lysine <=> Enzyme N6-(lipoyl)lysine. Reaction R07618 (DLD), as in step 6 of module M00009.
8. From the product of step 6: Glutaryl-CoA <=> Crotonoyl-CoA. Glutaryl-CoA + Electron-transferring flavoprotein <=> Crotonoyl-CoA + Reduced electron-transferring flavoprotein + CO2 (R02488, EC 1.3.8.6). Catalysed by glutaryl-CoA dehydrogenase: GCDH (117037804).
9. Crotonoyl-CoA <=> (S)-3-Hydroxybutanoyl-CoA. Reaction R03026 (ECHS1, EHHADH, HADHA), as in step 26 of module M00087.
10. (S)-3-Hydroxybutanoyl-CoA <=> Acetoacetyl-CoA. Reaction R01975 (HADH, EHHADH), as in step 27 of module M00087.

Methionine salvage pathway (module M00034, complete in this genome):
1. L-Methionine <=> S-Adenosyl-L-methionine. Orthophosphate + Diphosphate + S-Adenosyl-L-methionine <=> ATP + L-Methionine + H2O (R00177, EC 2.5.1.6). Catalysed by S-adenosylmethionine synthetase: MAT2B (117016711), MAT2A (117033036), MAT1A (117036225).
2. S-Adenosyl-L-methionine <=> S-Adenosylmethioninamine. S-Adenosyl-L-methionine + H+ <=> S-Adenosylmethioninamine + CO2 (R00178, EC 4.1.1.50). Catalysed by S-adenosylmethionine decarboxylase: AMD1 (117015473).
3. S-Adenosylmethioninamine <=> 5'-Methylthioadenosine. S-Adenosylmethioninamine + Putrescine <=> 5'-Methylthioadenosine + Spermidine (R01920, EC 2.5.1.16). Catalysed by spermidine synthase: SRM (117027579).
4. 5'-Methylthioadenosine <=> 5-Methylthio-D-ribose. Reaction R01401. No gene is listed for this step.
5. 5-Methylthio-D-ribose <=> S-Methyl-5-thio-D-ribose 1-phosphate. Reaction R04143. No gene is listed for this step.
Alternative to steps 4-5: 5'-Methylthioadenosine <=> S-Methyl-5-thio-D-ribose 1-phosphate. 5'-Methylthioadenosine + Orthophosphate <=> Adenine + S-Methyl-5-thio-D-ribose 1-phosphate (R01402, EC 2.4.2.28). Catalysed by 5'-methylthioadenosine phosphorylase: MTAP (117031620); purine-nucleoside/S-methyl-5'-thioadenosine phosphorylase / adenosine deaminase: LACC1 (117021543).
6. S-Methyl-5-thio-D-ribose 1-phosphate <=> S-Methyl-5-thio-D-ribulose 1-phosphate (R04420, EC 5.3.1.23). Catalysed by methylthioribose-1-phosphate isomerase: MRI1 (117037698).
7. S-Methyl-5-thio-D-ribulose 1-phosphate <=> 2,3-Diketo-5-methylthiopentyl-1-phosphate. S-Methyl-5-thio-D-ribulose 1-phosphate <=> 2,3-Diketo-5-methylthiopentyl-1-phosphate + H2O (R07392, EC 4.2.1.109). Catalysed by methylthioribulose-1-phosphate dehydratase: APIP (117031287).
8. 2,3-Diketo-5-methylthiopentyl-1-phosphate <=> 2-Hydroxy-3-keto-5-methylthiopentenyl-1-phosphate. Reaction R07393. No gene is listed for this step.
9. 2-Hydroxy-3-keto-5-methylthiopentenyl-1-phosphate <=> 1,2-Dihydroxy-5-(methylthio)pent-1-en-3-one. Reaction R07394. No gene is listed for this step.
Alternative to steps 8-9: 2,3-Diketo-5-methylthiopentyl-1-phosphate <=> 1,2-Dihydroxy-5-(methylthio)pent-1-en-3-one. 2,3-Diketo-5-methylthiopentyl-1-phosphate + H2O <=> 1,2-Dihydroxy-5-(methylthio)pent-1-en-3-one + Orthophosphate (R07395, EC 3.1.3.77). Catalysed by enolase-phosphatase E1: ENOPH1 (117022635).
10. 1,2-Dihydroxy-5-(methylthio)pent-1-en-3-one <=> 4-Methylthio-2-oxobutanoic acid. 1,2-Dihydroxy-5-(methylthio)pent-1-en-3-one + Oxygen <=> 4-Methylthio-2-oxobutanoic acid + Formate (R07364, EC 1.13.11.54). Catalysed by 1,2-dihydroxy-3-keto-5-methylthiopentene dioxygenase: ADI1 (117032744).
11. 4-Methylthio-2-oxobutanoic acid <=> L-Methionine. 4-Methylthio-2-oxobutanoic acid + L-Glutamate <=> L-Methionine + 2-Oxoglutarate (R07396, EC 2.6.1.5). Catalysed by tyrosine aminotransferase: TAT (117035251).

Leucine degradation, leucine => acetoacetate + acetyl-CoA (module M00036, complete in this genome):
1. L-Leucine <=> 4-Methyl-2-oxopentanoate. L-Leucine + 2-Oxoglutarate <=> 4-Methyl-2-oxopentanoate + L-Glutamate (R01090, EC 2.6.1.42). Catalysed by branched-chain amino acid aminotransferase: BCAT1 (117028777), BCAT2 (117034892).
2. 4-Methyl-2-oxopentanoate + Enzyme N6-(lipoyl)lysine => [Dihydrolipoyllysine-residue (2-methylpropanoyl)transferase] S-(3-methylbutanoyl)dihydrolipoyllysine. 4-Methyl-2-oxopentanoate + Thiamin diphosphate <=> 3-Methyl-1-hydroxybutyl-ThPP + CO2 (R07601, EC 1.2.4.4). Catalysed by 2-oxoisovalerate dehydrogenase E1 component subunit alpha: BCKDHA (117035085); 2-oxoisovalerate dehydrogenase E1 component subunit beta: BCKDHB (117020824). Then: 3-Methyl-1-hydroxybutyl-ThPP + Enzyme N6-(lipoyl)lysine <=> [Dihydrolipoyllysine-residue (2-methylpropanoyl)transferase] S-(3-methylbutanoyl)dihydrolipoyllysine + Thiamin diphosphate (R07602, EC 1.2.4.4). Catalysed by 2-oxoisovalerate dehydrogenase E1 component subunit alpha: BCKDHA; 2-oxoisovalerate dehydrogenase E1 component subunit beta: BCKDHB.
3. [Dihydrolipoyllysine-residue (2-methylpropanoyl)transferase] S-(3-methylbutanoyl)dihydrolipoyllysine <=> 3-Methylbutanoyl-CoA + Enzyme N6-(dihydrolipoyl)lysine. 3-Methylbutanoyl-CoA + Enzyme N6-(dihydrolipoyl)lysine <=> CoA + [Dihydrolipoyllysine-residue (2-methylpropanoyl)transferase] S-(3-methylbutanoyl)dihydrolipoyllysine (R04097, EC 2.3.1.168). Catalysed by 2-oxoisovalerate dehydrogenase E2 component (dihydrolipoyl transacylase): DBT (117015272).
